Path2Models BMID000000142735: Valine, leucine and isoleucine biosynthesis
Organism: Chlamydia trachomatis L2b/Ams3
7 reactions and 2 genes.
The model assigns no subsystems; reactions are grouped by the KEGG pathway of their KEGG reaction, so a group may be only a fragment of its pathway. Arrows are two-way because the pipeline did not curate directions.

1. L-Valine:pyruvate aminotransferase (MNXR5342_i), EC 2.6.1.66
   3-methyl-2-oxobutanoate + L-alanine zwitterion ⇌ L-valine zwitterion + pyruvate  (intracellular)
   Genes: L2BAMS3_00821

2. L-Valine:NAD+ oxidoreductase(deaminating) (MNXR14818_i), EC 1.4.1.23, 1.4.1.9
   H(+) + NADH(2-) + NH4(+) + 3-methyl-2-oxobutanoate ⇌ L-valine zwitterion + H2O + NAD(+)  (intracellular)
   Genes: L2BAMS3_00821

3. L-leucine:NAD+ oxidoreductase (deaminating) (MNXR5732_i), EC 1.4.1.9
   H(+) + NADH(2-) + NH4(+) + 4-methyl-2-oxopentanoate ⇌ L-leucine zwitterion + H2O + NAD(+)  (intracellular)
   Genes: L2BAMS3_00821 or MetaCyc_GJU4_822_MONOMER

4. L-Leucine:2-oxoglutarate aminotransferase (MNXR31792_i), EC 2.6.1.42, 2.6.1.6, 2.6.1.67
   4-methyl-2-oxopentanoate + L-glutamate ⇌ L-leucine zwitterion + 2-oxoglutarate  (intracellular)
   Genes: L2BAMS3_00821

5. L-Valine:2-oxoglutarate aminotransferase (MNXR32586_i), EC 2.6.1.42, 2.6.1.6
   3-methyl-2-oxobutanoate + L-glutamate ⇌ L-valine zwitterion + 2-oxoglutarate  (intracellular)
   Genes: L2BAMS3_00821

6. L-Isoleucine:2-oxoglutarate aminotransferase (MNXR31743_i), EC 2.6.1.42, 2.6.1.67
   2-oxoglutarate + L-isoleucine zwitterion ⇌ (S)-3-methyl-2-oxovalerate + L-glutamate  (intracellular)
   Genes: L2BAMS3_00821

7. L-Isoleucine:NAD+ oxidoreductase(deaminating) (MNXR14982_i), EC 1.4.1.9
   H2O + L-isoleucine zwitterion + NAD(+) ⇌ H(+) + NADH(2-) + NH4(+) + (S)-3-methyl-2-oxovalerate  (intracellular)
   Genes: L2BAMS3_00821